akk_GCF_000020225.1 (Zhangjyfree/fast-mic-manuscript): PWY-8279
Organism: an organism or community that the file does not name
113 reactions and 9 genes.

- ATP + CoA + Butyrate -> PPi + H+ + AMP + Butyryl-CoA in the cytosol. Butanoate:CoA ligase (AMP-forming) (EC 6.2.1.2, 6.2.1.3), no gene assigned. KEGG R01176; MetaNetX MNXR106852.
- ATP + CoA + Palmitate -> PPi + H+ + AMP + Palmitoyl-CoA in the cytosol. Palmitate:CoA ligase (AMP-forming) (EC 6.2.1.2, 6.2.1.3), no gene assigned. KEGG R01280; MetaNetX MNXR99153.
- ATP + CoA + fa1 -> PPi + AMP + fa1coa in the cytosol. FACOAL140(ISO) (EC 6.2.1.2, 6.2.1.3), no gene assigned.
- ATP + CoA + fa4 -> PPi + AMP + fa4coa in the cytosol. FACOAL150(anteiso) (EC 6.2.1.2, 6.2.1.3), no gene assigned.
- ATP + CoA + fa3 -> PPi + AMP + fa3coa in the cytosol. FACOAL150(ISO) (EC 6.2.1.2, 6.2.1.3), no gene assigned.
- ATP + CoA + fa6 -> PPi + AMP + fa6coa in the cytosol. FACOAL160(ISO) (EC 6.2.1.2, 6.2.1.3), no gene assigned.
- ATP + CoA + fa12 -> PPi + AMP + fa12coa in the cytosol. FACOAL170(anteiso) (EC 6.2.1.2, 6.2.1.3), no gene assigned.
- ATP + CoA + fa11 -> PPi + AMP + fa11coa in the cytosol. FACOAL170(ISO) (EC 6.2.1.2, 6.2.1.3), no gene assigned.
- (R)-3-Hydroxybutanoyl-[acyl-carrier protein] -> H2O + But-2-enoyl-[acyl-carrier protein] in the cytosol. (3R)-3-Hydroxybutanoyl-[acyl-carrier-protein] hydro-lyase (EC 4.2.1.59), encoded by NC_010655_1_1928. KEGG R04428; MetaNetX MNXR94886.
- H+ + NADPH + But-2-enoyl-[acyl-carrier protein] -> NADP + Butyryl-ACP in the cytosol. Butyryl-[acyl-carrier protein]:malonyl-CoA C-acyltransferase(decarboxylating, oxoacyl- and enoyl-reducing and thioester-hydrolysing) (EC 1.3.1.10, 1.3.1.104, 1.3.1.39), encoded by NC_010655_1_1645. KEGG R04430; MetaNetX MNXR108884.
- H+ + Butyryl-ACP + Malonyl-acyl-carrierprotein- -> CO2 + 3-Oxohexanoyl-[acp] + ACP in the cytosol. butyryl-[acyl-carrier protein]:malonyl-[acyl-carrier-protein] C-acyltransferase (decarboxylating) (EC 2.3.1.179, 2.3.1.41), encoded by NC_010655_1_1329 or NC_010655_1_1509 or NC_010655_1_635. KEGG R04952; MetaNetX MNXR109245.
- NADP + D-3-Hydroxyhexanoyl-[acp] <-> H+ + NADPH + 3-Oxohexanoyl-[acp] in the cytosol. (3R)-3-Hydroxyhexanoyl-[acyl-carrier-protein]:NADP+ oxidoreductase (EC 2.3.1.85, 2.3.1.86), encoded by NC_010655_1_1509 or NC_010655_1_635. KEGG R04953; MetaNetX MNXR94952.
- (R)-3-Hydroxyacyl-[acyl-carrier protein] <-> H2O + But-2-enoyl-[acyl-carrier protein] in the cytosol. 3-hydroxyacyl-[acyl-carrier-protein] dehydratase (n-C4:0) (EC 4.2.1.59), encoded by NC_010655_1_1928.
- D-3-Hydroxyhexanoyl-[acp] <-> H2O + (2E)-Hexenoyl-[acp] in the cytosol. (3R)-3-Hydroxybutanoyl-[acyl-carrier-protein] hydro-lyase (EC 2.3.1.85, 2.3.1.86), encoded by NC_010655_1_1509 or NC_010655_1_1928 or NC_010655_1_635. KEGG R04954; MetaNetX MNXR94887.
- H+ + NADPH + (2E)-Hexenoyl-[acp] -> NADP + Hexanoyl-ACP in the cytosol. Hexanoyl-[acyl-carrier protein]:oxoacyl- and enoyl-reducing and thioester-hydrolysing) (EC 2.3.1.85, 2.3.1.86), encoded by NC_010655_1_1509 or NC_010655_1_1645 or NC_010655_1_635. KEGG R04956; MetaNetX MNXR109247.
- H+ + Hexanoyl-ACP + Malonyl-acyl-carrierprotein- -> CO2 + 3-oxooctanoyl-acp + ACP in the cytosol. hexanoyl-[acyl-carrier protein]:malonyl-[acyl-carrier-protein] C-acyltransferase (decarboxylating) (EC 2.3.1.179, 2.3.1.41), encoded by NC_010655_1_1329 or NC_010655_1_1509 or NC_010655_1_635. KEGG R04957; MetaNetX MNXR109248.
- NADP + (R)-3-Hydroxyoctanoyl-[acyl-carrier protein] <-> H+ + NADPH + 3-oxooctanoyl-acp in the cytosol. (3R)-3-Hydroxyoctanoyl-[acyl-carrier-protein]:NADP+ oxidoreductase (EC 2.3.1.85, 2.3.1.86), encoded by NC_010655_1_1509 or NC_010655_1_635. KEGG R04536; MetaNetX MNXR94953.
- R-3-hydroxypalmitoyl-acyl-carrierprotein- <-> H2O + (2E)-Hexadecenoyl-[acp] in the cytosol. (3R)-3-Hydroxypalmitoyl-[acyl-carrier-protein] hydro-lyase (EC 2.3.1.85, 2.3.1.86), encoded by NC_010655_1_1509 or NC_010655_1_1928 or NC_010655_1_635. KEGG R04544; MetaNetX MNXR94881.
- H+ + NADPH + (2E)-Hexadecenoyl-[acp] -> NADP + hexadecanoyl-acp in the cytosol. Hexadecanoyl-[acyl-carrier protein:malonyl-CoA C-acyltransferase(decarboxylating, oxoacyl- and enoyl-reducing and thioester-hydrolysing) (EC 2.3.1.85, 2.3.1.86), encoded by NC_010655_1_1509 or NC_010655_1_1645 or NC_010655_1_635. KEGG R04970; MetaNetX MNXR109259.
- H+ + NADPH + (2E)-Hexadecenoyl-[acp] <-> NADP + Palmitoyl-ACP in the cytosol. trans hexadecenoyl-[acp] reductase (NADPH, B-specific) (EC 1.3.1.10, 1.3.1.104, 1.3.1.39), encoded by NC_010655_1_1645.
- H+ + Malonyl-acyl-carrierprotein- + Palmitoyl-ACP -> CO2 + ACP + 3-Oxooctadecanoyl-[acyl-carrier protein] in the cytosol. 3-oxoacyl-[acyl-carrier-protein] synthase (n-C18:0) (EC 2.3.1.179, 2.3.1.41), encoded by NC_010655_1_1329.
- H+ + NADPH + 3-Oxooctadecanoyl-[acyl-carrier protein] <-> NADP + R-3-Hydroxyoctadecanoyl-acyl-carrierprotein- in the cytosol. 3-oxoacyl-[acyl-carrier-protein] reductase (n-C18:0) (EC 1.1.1.100), no gene assigned.
- R-3-Hydroxyoctadecanoyl-acyl-carrierprotein- -> H2O + trans-octadec-2-enoyl-[acyl-carrier protein] in the cytosol. 3-hydroxyacyl-[acyl-carrier-protein] dehydratase (n-C18:0) (EC 4.2.1.59), encoded by NC_010655_1_1928. KEGG R07764; MetaNetX MNXR94883.
- (R)-3-Hydroxyoctanoyl-[acyl-carrier protein] -> H2O + (2E)-Octenoyl-[acp] in the cytosol. (3R)-3-Hydroxybutanoyl-[acyl-carrier-protein] hydro-lyase (EC 2.3.1.85, 2.3.1.86), encoded by NC_010655_1_1509 or NC_010655_1_1928 or NC_010655_1_635. KEGG R04537; MetaNetX MNXR94888.
- H+ + NADPH + (2E)-Octenoyl-[acp] -> NADP + Octanoyl-ACP in the cytosol. Octanoyl-[acyl-carrier protein]:malonyl-CoA C-acyltransferase(decarboxylating, oxoacyl- and enoyl-reducing and thioester-hydrolysing) (EC 2.3.1.85, 2.3.1.86), encoded by NC_010655_1_1509 or NC_010655_1_1645 or NC_010655_1_635. KEGG R04959; MetaNetX MNXR109250.
- H+ + Octanoyl-ACP + Malonyl-acyl-carrierprotein- -> CO2 + 3-oxodecanoyl-acp + ACP in the cytosol. Octanoyl-[acyl-carrier protein]:malonyl-[acyl-carrier-protein] C-acyltransferase (decarboxylating) (EC 2.3.1.179, 2.3.1.41), encoded by NC_010655_1_1329 or NC_010655_1_1509 or NC_010655_1_635. KEGG R04960; MetaNetX MNXR109251.
- H+ + NADPH + 3-oxodecanoyl-acp -> NADP + (R)-3-Hydroxydecanoyl-[acyl-carrier protein] in the cytosol. (3R)-3-Hydroxydecanoyl-[acyl-carrier-protein]:NADP+ oxidoreductase (EC 2.3.1.85, 2.3.1.86), encoded by NC_010655_1_1509 or NC_010655_1_635. KEGG R04534; MetaNetX MNXR94941.
- (R)-3-Hydroxydecanoyl-[acyl-carrier protein] <-> H2O + (2E)-Decenoyl-[acp] in the cytosol. (3R)-3-Hydroxybutanoyl-[acyl-carrier-protein] hydro-lyase (EC 2.3.1.85, 2.3.1.86), encoded by NC_010655_1_1509 or NC_010655_1_1928 or NC_010655_1_635. KEGG R04535; MetaNetX MNXR94876.
- H+ + NADPH + (2E)-Decenoyl-[acp] -> NADP + Decanoyl-ACP in the cytosol. Decanoyl-[acyl-carrier protein]:malonyl-CoA C-acyltransferase(decarboxylating, oxoacyl- and enoyl-reducing and thioester-hydrolysing) (EC 2.3.1.85, 2.3.1.86), encoded by NC_010655_1_1509 or NC_010655_1_1645 or NC_010655_1_635. KEGG R04962; MetaNetX MNXR109253.
- H+ + Decanoyl-ACP + Malonyl-acyl-carrierprotein- -> CO2 + 3-oxododecanoyl-acp + ACP in the cytosol. Decanoyl-[acyl-carrier protein]:malonyl-[acyl-carrier-protein] C-acyltransferase (decarboxylating) (EC 2.3.1.179, 2.3.1.41), encoded by NC_010655_1_1329 or NC_010655_1_1509 or NC_010655_1_635. KEGG R04963; MetaNetX MNXR109254.
- NADP + D-3-Hydroxydodecanoyl-[acp] <-> H+ + NADPH + 3-oxododecanoyl-acp in the cytosol. (3R)-3-Hydroxydodecanoyl-[acyl-carrier-protein]:NADP+ oxidoreductase (EC 2.3.1.85, 2.3.1.86), encoded by NC_010655_1_1509 or NC_010655_1_635. KEGG R04964; MetaNetX MNXR94942.
- H2O + Decanoyl-ACP -> H+ + ACP + Decanoate in the cytosol. fatty-acyl-ACP hydrolase (EC 3.1.2.14), no gene assigned. KEGG R08158; MetaNetX MNXR111735.
- ATP + CoA + Decanoate -> PPi + H+ + AMP + Decanoyl-CoA in the cytosol. fatty-acid--CoA ligase (decanoate), peroxisomal (EC 6.2.1.2, 6.2.1.3), no gene assigned. MetaNetX MNXR118203.
- H2O + Octanoyl-ACP -> H+ + ACP + octanoate in the cytosol. fatty-acyl-ACP hydrolase (EC 3.1.2.14), no gene assigned. KEGG R08157; MetaNetX MNXR111734.
- ATP + CoA + octanoate -> PPi + H+ + AMP + Octanoyl-CoA in the cytosol. octanoyl-CoA ligase (EC 6.2.1.2, 6.2.1.3), no gene assigned. MetaNetX MNXR99205.
- HMA <-> H2O + (2E)-Tetradecenoyl-[acp] in the cytosol. (3R)-3-Hydroxypalmitoyl-[acyl-carrier-protein] hydro-lyase (EC 2.3.1.85, 2.3.1.86), encoded by NC_010655_1_1509 or NC_010655_1_1928 or NC_010655_1_635. KEGG R04568; MetaNetX MNXR94879.
- H+ + NADPH + (2E)-Tetradecenoyl-[acp] -> NADP + Myristoyl-ACP in the cytosol. Tetradecanoyl-[acyl-carrier protein]:malonyl-CoA C-acyltransferase(decarboxylating, oxoacyl- and enoyl-reducing and thioester-hydrolysing) (EC 2.3.1.85, 2.3.1.86), encoded by NC_010655_1_1509 or NC_010655_1_1645 or NC_010655_1_635. KEGG R04967; MetaNetX MNXR109256.
- H+ + Myristoyl-ACP + Malonyl-acyl-carrierprotein- -> CO2 + 3-oxohexadecanoyl-acp + ACP in the cytosol. Tetradecanoyl-[acyl-carrier protein]:malonyl-[acyl-carrier-protein] C-acyltransferase (decarboxylating) (EC 2.3.1.179, 2.3.1.41), encoded by NC_010655_1_1329 or NC_010655_1_1509 or NC_010655_1_635. KEGG R04968; MetaNetX MNXR109257.
- NADP + R-3-hydroxypalmitoyl-acyl-carrierprotein- <-> H+ + NADPH + 3-oxohexadecanoyl-acp in the cytosol. (3R)-3-Hydroxypalmitoyl-[acyl-carrier-protein]:NADP+ oxidoreductase (EC 2.3.1.85, 2.3.1.86), encoded by NC_010655_1_1509 or NC_010655_1_635. KEGG R04543; MetaNetX MNXR94946.
- H2O + Myristoyl-ACP -> H+ + ACP + Myristic acid in the cytosol. fatty-acyl-ACP hydrolase (EC 3.1.2.14), no gene assigned. KEGG R08159; MetaNetX MNXR111736.
- ATP + CoA + Myristic acid -> PPi + H+ + AMP + Myristoyl-CoA in the cytosol. acyl-coenzyme A ligase (EC 6.2.1.2, 6.2.1.3), no gene assigned.
- NADP + (R)-3-Hydroxybutanoyl-[acyl-carrier protein] <-> H+ + NADPH + Acetoacetyl-ACP in the cytosol. (3R)-3-Hydroxybutanoyl-[acyl-carrier protein]:NADP+ oxidoreductase (EC 2.3.1.85, 2.3.1.86), encoded by NC_010655_1_1509 or NC_010655_1_635. KEGG R04533; MetaNetX MNXR94951.
- NADP + HMA <-> H+ + NADPH + 3-oxotetradecanoyl-acp in the cytosol. (3R)-3-Hydroxytetradecanoyl-[acyl-carrier-protein]:NADP+ oxidoreductase (EC 2.3.1.85, 2.3.1.86), encoded by NC_010655_1_1509 or NC_010655_1_635. KEGG R04566; MetaNetX MNXR94944.
- H+ + Malonyl-acyl-carrierprotein- + Acetyl-ACP -> CO2 + Acetoacetyl-ACP + ACP in the cytosol. Acyl-[acyl-carrier-protein]:malonyl-[acyl-carrier-protein] C-acyltransferase (decarboxylating) (EC 2.3.1.179, 2.3.1.41), encoded by NC_010655_1_1329 or NC_010655_1_1509 or NC_010655_1_635. KEGG R04355; MetaNetX MNXR100912.
- H+ + NADPH + (2E)-Dodecenoyl-[acp] -> NADP + Dodecanoyl-ACP in the cytosol. Dodecanoyl-[acyl-carrier protein]: malonyl-CoA C-acyltransferase(decarboxylating, oxoacyl- and enoyl-reducing and thioester-hydrolysing) (EC 2.3.1.85, 2.3.1.86), encoded by NC_010655_1_1509 or NC_010655_1_1645 or NC_010655_1_635. KEGG R04725; MetaNetX MNXR109081.
- H+ + Dodecanoyl-ACP + Malonyl-acyl-carrierprotein- -> CO2 + 3-oxotetradecanoyl-acp + ACP in the cytosol. dodecanoyl-[acyl-carrier-protein]:malonyl-[acyl-carrier-protein] C-acyltransferase (decarboxylating) (EC 2.3.1.179, 2.3.1.41), encoded by NC_010655_1_1329 or NC_010655_1_1509 or NC_010655_1_635. KEGG R04726; MetaNetX MNXR109082.
- H2O + Dodecanoyl-ACP -> H+ + ACP + ddca in the cytosol. Dodecanoyl-[acyl-carrier-protein] hydrolase (EC 3.1.2.21), encoded by NC_010655_1_1087 or NC_010655_1_1099 or NC_010655_1_1849 or NC_010655_1_879. KEGG R04014; MetaNetX MNXR108591.
- ATP + CoA + ddca -> PPi + H+ + AMP + Lauroyl-CoA in the cytosol. acyl-coenzyme A ligase (EC 6.2.1.2, 6.2.1.3), no gene assigned. MetaNetX MNXR120051.
- H+ + NADPH + 4-methyl-3-oxo-hexanoyl-ACP <-> NADP + 4-methyl-3-hydroxy-hexanoyl-ACP in the cytosol. 4-methyl-3-oxo-hexanoyl-ACP:NADP+ oxidoreductase (EC 1.1.1.100), no gene assigned.
- H+ + NADPH + 6-methyl-3-oxo-octanoyl-ACP <-> NADP + 6-methyl-3-hydroxy-octanoyl-ACP in the cytosol. 6-methyl-3-oxo-octanoyl-ACP:NADP+ oxidoreductase (EC 1.1.1.100), no gene assigned.
- H+ + NADPH + 8-methyl-3-oxo-decanoyl-ACP <-> NADP + 8-methyl-3-hydroxy-decanoyl-ACP in the cytosol. 8-methyl-3-oxo-decanoyl-ACP:NADP+ oxidoreductase (EC 1.1.1.100), no gene assigned.
- H+ + NADPH + 10-methyl-3-oxo-dodecanoyl-ACP <-> NADP + 10-methyl-3-hydroxy-dodecanoyl-ACP in the cytosol. 10-methyl-3-oxo-dodecanoyl-ACP:NADP+ oxidoreductase (EC 1.1.1.100), no gene assigned.
- H+ + NADPH + 12-methyl-3-oxo-tetra-decanoyl-ACP <-> NADP + 12-methyl-3-hydroxy-tetra-decanoyl-ACP in the cytosol. 12-methyl-3-oxo-tetra-decanoyl-ACP:NADP+ oxidoreductase (EC 1.1.1.100), no gene assigned.
- H+ + NADPH + 14-methyl-3-oxo-hexa-decanoyl-ACP <-> NADP + 14-methyl-3-hydroxy-hexa-decanoyl-ACP in the cytosol. 14-methyl-3-oxo-hexa-decanoyl-ACP:NADP+ oxidoreductase (EC 1.1.1.100), no gene assigned.
- H+ + NADPH + 5-methyl-3-oxo-hexanoyl-ACP <-> NADP + 5-methyl-3-hydroxy-hexanoyl-ACP in the cytosol. 5-methyl-3-oxo-hexanoyl-ACP:NADP+ oxidoreductase (EC 1.1.1.100), no gene assigned.
- H+ + NADPH + 7-methyl-3-oxo-octanoyl-ACP <-> NADP + 7-methyl-3-hydroxy-octanoyl-ACP in the cytosol. 7-methyl-3-oxo-octanoyl-ACP:NADP+ oxidoreductase (EC 1.1.1.100), no gene assigned.
- H+ + NADPH + 9-methyl-3-oxo-decanoyl-ACP <-> NADP + 9-methyl-3-hydroxy-decanoyl-ACP in the cytosol. 9-methyl-3-oxo-decanoyl-ACP:NADP+ oxidoreductase (EC 1.1.1.100), no gene assigned.
- H+ + NADPH + 11-methyl-3-oxo-dodecanoyl-ACP <-> NADP + 11-methyl-3-hydroxy-dodecanoyl-ACP in the cytosol. 11-methyl-3-oxo-dodecanoyl-ACP:NADP+ oxidoreductase (EC 1.1.1.100), no gene assigned.
- H+ + NADPH + 13-methyl-3-oxo-tetra-decanoyl-ACP <-> NADP + 13-methyl-3-hydroxy-tetra-decanoyl-ACP in the cytosol. 13-methyl-3-oxo-tetra-decanoyl-ACP:NADP+ oxidoreductase (EC 1.1.1.100), no gene assigned.
- H+ + NADPH + 15-methyl-3-oxo-hexa-decanoyl-ACP <-> NADP + 15-methyl-3-hydroxy-hexa-decanoyl-ACP in the cytosol. 15-methyl-3-oxo-hexa-decanoyl-ACP:NADP+ oxidoreductase (EC 1.1.1.100), no gene assigned.
- H+ + NADPH + 4-methyl-3-oxo-pentanoyl-ACP <-> NADP + 4-methyl-3-hydroxy-pentanoyl-ACP in the cytosol. 4-methyl-3-oxo-pentanoyl-ACP:NADP+ oxidoreductase (EC 1.1.1.100), no gene assigned.
- H+ + NADPH + 6-methyl-3-oxo-heptanoyl-ACP <-> NADP + 6-methyl-3-hydroxy-heptanoyl-ACP in the cytosol. 6-methyl-3-oxo-heptanoyl-ACP:NADP+ oxidoreductase (EC 1.1.1.100), no gene assigned.
- H+ + NADPH + 8-methyl-3-oxo-nonanoyl-ACP <-> NADP + 8-methyl-3-hydroxy-nonanoyl-ACP in the cytosol. 8-methyl-3-oxo-nonanoyl-ACP:NADP+ oxidoreductase (EC 1.1.1.100), no gene assigned.
- H+ + NADPH + 10-methyl-3-oxo-undecanoyl-ACP <-> NADP + 10-methyl-3-hydroxy-undecanoyl-ACP in the cytosol. 10-methyl-3-oxo-undecanoyl-ACP:NADP+ oxidoreductase (EC 1.1.1.100), no gene assigned.
- H+ + NADPH + 12-methyl-3-oxo-tridecanoyl-ACP <-> NADP + 12-methyl-3-hydroxy-tridecanoyl-ACP in the cytosol. 12-methyl-3-oxo-tridecanoyl-ACP:NADP+ oxidoreductase (EC 1.1.1.100), no gene assigned.
- H+ + NADPH + 14-methyl-3-oxo-pentadecanoyl-ACP <-> NADP + 14-methyl-3-hydroxy-pentadecanoyl-ACP in the cytosol. 14-methyl-3-oxo-pentadecanoyl-ACP:NADP+ oxidoreductase (EC 1.1.1.100), no gene assigned.
- H+ + NADPH + 3-Oxooctodecanoyl-ACP <-> NADP + 3-Hydroxyoctodecanoyl-ACP in the cytosol. 3-Hydroxyoctodecanoyl-ACP:NADP+ oxidoreductase (EC 1.1.1.100), no gene assigned.
- H+ + NADPH + trans-2,3-Dehydroacyl-[acyl-carrier protein] -> NADP + Acyl-[acyl-carrier protein] in the cytosol. Acyl-[acyl-carrier protein]:NADP+ oxidoreductase (A-specific) (EC 1.3.1.10, 1.3.1.104, 1.3.1.39), encoded by NC_010655_1_1645. KEGG R01404; MetaNetX MNXR106971.
- R-3-hydroxypalmitoyl-acyl-carrierprotein- <-> H2O + 2-Hexadecenoyl-[acyl-carrier protein] in the cytosol. (3R)-3-Hydroxypalmitoyl-[acyl-carrier protein] hydro-lyase (EC 4.2.1.59), encoded by NC_010655_1_1928.
- H+ + Malonyl-acyl-carrierprotein- + cis-dec-3-enoyl-[acyl-carrier protein] -> CO2 + ACP + 3-oxo-cis-dodec-5-enoyl-[acyl-carrier protein] in the cytosol. 3-oxoacyl-[acyl-carrier-protein] synthase (n-C12:1) (EC 2.3.1.179, 2.3.1.41), encoded by NC_010655_1_1329.
- H+ + NADPH + 3-oxo-cis-dodec-5-enoyl-[acyl-carrier protein] <-> NADP + (R)-3-hydroxy-cis-dodec-5-enoyl-[acyl-carrier protein] in the cytosol. 3-oxoacyl-[acyl-carrier-protein] reductase (n-C12:1) (EC 1.1.1.100), no gene assigned.
- (R)-3-hydroxy-cis-dodec-5-enoyl-[acyl-carrier protein] -> H2O + trans-3-cis-5-dodecenoyl-[acyl-carrier protein] in the cytosol. 3-hydroxyacyl-[acyl-carrier-protein] dehydratase (n-C12:1) (EC 4.2.1.59), encoded by NC_010655_1_1928.
- H+ + NADPH + trans-3-cis-5-dodecenoyl-[acyl-carrier protein] <-> NADP + cis-dodec-5-enoyl-[acyl-carrier protein] in the cytosol. enoyl-[acyl-carrier-protein] reductase (NADPH) (n-C12:1) (EC 1.3.1.10, 1.3.1.104, 1.3.1.39), encoded by NC_010655_1_1645.
- H+ + Malonyl-acyl-carrierprotein- + cis-dodec-5-enoyl-[acyl-carrier protein] -> CO2 + ACP + 3-oxo-cis-myristol-7-eoyl-[acyl-carrier protein] in the cytosol. 3-oxoacyl-[acyl-carrier-protein] synthase (n-C14:1) (EC 2.3.1.179, 2.3.1.41), encoded by NC_010655_1_1329.
- H+ + NADPH + 3-oxo-cis-myristol-7-eoyl-[acyl-carrier protein] <-> NADP + (R)-3-hydroxy-cis-myristol-7-eoyl-[acyl-carrier protein] in the cytosol. 3-oxoacyl-[acyl-carrier-protein] reductase (n-C14:1) (EC 1.1.1.100), no gene assigned.
- (R)-3-hydroxy-cis-myristol-7-eoyl-[acyl-carrier protein] -> H2O + trans-3-cis-7-myristoleoyl-[acyl-carrier protein] in the cytosol. 3-hydroxyacyl-[acyl-carrier-protein] dehydratase (n-C14:1) (EC 4.2.1.59), encoded by NC_010655_1_1928.
- H+ + NADPH + trans-3-cis-7-myristoleoyl-[acyl-carrier protein] <-> NADP + Tetradecenoyl-ACP in the cytosol. enoyl-[acyl-carrier-protein] reductase (NADPH) (n-C14:1) (EC 1.3.1.10, 1.3.1.104, 1.3.1.39), encoded by NC_010655_1_1645.
- H+ + Malonyl-acyl-carrierprotein- + Tetradecenoyl-ACP -> CO2 + ACP + 3-oxo-cis-palm-9-eoyl-[acyl-carrier protein] in the cytosol. 3-oxoacyl-[acyl-carrier-protein] synthase (n-C16:1) (EC 2.3.1.179, 2.3.1.41), encoded by NC_010655_1_1329.
- H+ + NADPH + 3-oxo-cis-palm-9-eoyl-[acyl-carrier protein] <-> NADP + (R)-3-hydroxy-cis-palm-9-eoyl-[acyl-carrier protein] in the cytosol. 3-oxoacyl-[acyl-carrier-protein] reductase (n-C16:1) (EC 1.1.1.100), no gene assigned.
- (R)-3-hydroxy-cis-palm-9-eoyl-[acyl-carrier protein] -> H2O + trans-3-cis-9-palmitoleoyl-[acyl-carrier protein] in the cytosol. 3-hydroxyacyl-[acyl-carrier-protein] dehydratase (n-C16:1) (EC 4.2.1.59), encoded by NC_010655_1_1928.
- H+ + NADPH + trans-3-cis-9-palmitoleoyl-[acyl-carrier protein] <-> NADP + Hexadecenoyl-ACP in the cytosol. enoyl-[acyl-carrier-protein] reductase (NADPH) (n-C16:1) (EC 1.3.1.10, 1.3.1.104, 1.3.1.39), encoded by NC_010655_1_1645.
- H+ + Malonyl-acyl-carrierprotein- + Hexadecenoyl-ACP -> CO2 + ACP + 3-oxo-cis-vacc-11-enoyl-[acyl-carrier protein] in the cytosol. 3-oxoacyl-[acyl-carrier-protein] synthase (n-C18:1) (EC 2.3.1.179, 2.3.1.41), encoded by NC_010655_1_1329.
- H+ + NADPH + 3-oxo-cis-vacc-11-enoyl-[acyl-carrier protein] <-> NADP + (R)-3-hydroxy-cis-vacc-11-enoyl-[acyl-carrier protein] in the cytosol. 3-oxoacyl-[acyl-carrier-protein] reductase (n-C18:1) (EC 1.1.1.100), no gene assigned.
- (R)-3-hydroxy-cis-vacc-11-enoyl-[acyl-carrier protein] -> H2O + trans-3-cis-11-vacceoyl-[acyl-carrier protein] in the cytosol. 3-hydroxyacyl-[acyl-carrier-protein] dehydratase (n-C18:1) (EC 4.2.1.59), encoded by NC_010655_1_1928.
- H+ + NADPH + trans-3-cis-11-vacceoyl-[acyl-carrier protein] <-> NADP + Octadecenoyl-ACP in the cytosol. enoyl-[acyl-carrier-protein] reductase (NADPH) (n-C18:1) (EC 1.3.1.10, 1.3.1.104, 1.3.1.39), encoded by NC_010655_1_1645.
- ATP [cytosol] + CoA [cytosol] + H+ [extracellular space] + Decanoate [extracellular space] -> PPi [cytosol] + 2 H+ [cytosol] + AMP [cytosol] + Decanoyl-CoA [cytosol]. fatty-acid-CoA ligase (decanoate transport via vectoral Co-A coupling) (EC 6.2.1.2, 6.2.1.3), no gene assigned.
- ATP [cytosol] + CoA [cytosol] + H+ [extracellular space] + ddca [extracellular space] -> PPi [cytosol] + 2 H+ [cytosol] + AMP [cytosol] + Lauroyl-CoA [cytosol]. fatty-acid-CoA ligase (dodecanoate transport via vectoral Co-A coupling) (EC 6.2.1.2, 6.2.1.3), no gene assigned.
- ATP [cytosol] + CoA [cytosol] + H+ [extracellular space] + Myristic acid [extracellular space] -> PPi [cytosol] + 2 H+ [cytosol] + AMP [cytosol] + Myristoyl-CoA [cytosol]. fatty-acid-CoA ligase (tetradecanoate transport via vectoral Co-A coupling) (EC 6.2.1.2, 6.2.1.3), no gene assigned.
- ATP [cytosol] + CoA [cytosol] + H+ [extracellular space] + tetradecenoate [extracellular space] -> PPi [cytosol] + H+ [cytosol] + AMP [cytosol] + Tetradecenoyl-CoA [cytosol]. fatty-acid-CoA ligase (tetradecenoate transport via vectoral Co-A coupling) (EC 6.2.1.2, 6.2.1.3), no gene assigned.
- ATP [cytosol] + CoA [cytosol] + H+ [extracellular space] + Palmitate [extracellular space] -> PPi [cytosol] + 2 H+ [cytosol] + AMP [cytosol] + Palmitoyl-CoA [cytosol]. fatty-acid-CoA ligase (hexadecanoate transport via vectoral Co-A coupling) (EC 6.2.1.2, 6.2.1.3), no gene assigned.
- ATP [cytosol] + CoA [cytosol] + H+ [extracellular space] + hexadecenoate [extracellular space] -> PPi [cytosol] + H+ [cytosol] + AMP [cytosol] + Hexadecenoyl-CoA [cytosol]. fatty-acid-CoA ligase (hexadecenoate transport via vectoral Co-A coupling) (EC 6.2.1.2, 6.2.1.3), no gene assigned.
- ATP [cytosol] + CoA [cytosol] + H+ [extracellular space] + ocdca [extracellular space] -> PPi [cytosol] + 2 H+ [cytosol] + AMP [cytosol] + strcoa [cytosol]. fatty-acid-CoA ligase (octadecanoate transport via vectoral Co-A coupling) (EC 6.2.1.2, 6.2.1.3), no gene assigned.
- ATP [cytosol] + CoA [cytosol] + H+ [extracellular space] + octadecenoate [extracellular space] -> PPi [cytosol] + H+ [cytosol] + AMP [cytosol] + Octadecenoyl-CoA [cytosol]. fatty-acid-CoA ligase (octadecenoate transport via vectoral Co-A coupling) (EC 6.2.1.2, 6.2.1.3), no gene assigned.
- ATP [cytosol] + CoA [cytosol] + H+ [extracellular space] + Hexanoate [extracellular space] -> PPi [cytosol] + 2 H+ [cytosol] + AMP [cytosol] + Hexanoyl-CoA [cytosol]. fatty-acid-CoA ligase (hexanoate transport via vectoral Co-A coupling) (EC 6.2.1.2, 6.2.1.3), no gene assigned.
- ATP [cytosol] + CoA [cytosol] + H+ [extracellular space] + octanoate [extracellular space] -> PPi [cytosol] + 2 H+ [cytosol] + AMP [cytosol] + Octanoyl-CoA [cytosol]. fatty-acid-CoA ligase (octanoate transport via vectoral Co-A coupling) (EC 6.2.1.2, 6.2.1.3), no gene assigned.
- ATP + CoA + octadecynoate -> PPi + AMP + Octadecynoyl-CoA in the cytosol. fatty-acid--CoA ligase (octadecynoate) (EC 6.2.1.2, 6.2.1.3), no gene assigned.
- H2O + Octadecanoyl-ACP -> H+ + ACP + ocdca in the cytosol. fatty-acyl-ACP hydrolase (EC 3.1.2.14), no gene assigned.
- ATP + CoA + ocdca -> PPi + H+ + AMP + strcoa in the cytosol. acyl-coenzyme A ligase (EC 6.2.1.2, 6.2.1.3), no gene assigned. MetaNetX MNXR99164.
- ATP + CoA + Fatty acid (Iso-C16:1) <-> PPi + H+ + AMP + Iso-C16:1 CoA in the cytosol. fatty-acid--CoA ligase (Iso-C16:1) (EC 6.2.1.2, 6.2.1.3), no gene assigned.
- ATP + CoA + Fatty acid (Anteiso-C17:1) <-> PPi + H+ + AMP + Anteiso-C17:1 CoA in the cytosol. fatty-acid--CoA ligase (anteiso-C17:1) (EC 6.2.1.2, 6.2.1.3), no gene assigned.
- ATP + CoA + Fatty acid (Iso-C17:1) <-> PPi + H+ + AMP + Iso-C17:1 CoA in the cytosol. fatty-acid--CoA ligase (Iso-C17:1) (EC 6.2.1.2, 6.2.1.3), no gene assigned.
- ATP + CoA + fa1 -> PPi + AMP + Iso-C14:0 CoA in the cytosol. fatty-acid--CoA ligase (Iso-C14:0) (EC 6.2.1.2, 6.2.1.3), no gene assigned.
- ATP + CoA + fa4 -> PPi + AMP + Anteiso-C15:0 CoA in the cytosol. fatty-acid--CoA ligase (anteiso-C15:0) (EC 6.2.1.2, 6.2.1.3), no gene assigned.
- ATP + CoA + fa3 -> PPi + AMP + Iso-C15:0 CoA in the cytosol. fatty-acid--CoA ligase (Iso-C15:0) (EC 6.2.1.2, 6.2.1.3), no gene assigned.
- ATP + CoA + fa6 -> PPi + AMP + Iso-C16:0 CoA in the cytosol. fatty-acid--CoA ligase (Iso-C16:0) (EC 6.2.1.2, 6.2.1.3), no gene assigned.
- ATP + CoA + fa11 -> PPi + AMP + Iso-C17:0 CoA in the cytosol. fatty-acid--CoA ligase (Iso-C17:0) (EC 6.2.1.2, 6.2.1.3), no gene assigned.
- ATP + CoA + Oleate -> PPi + H+ + AMP + cis-octadec-9-enoyl-coa in the cytosol. acyl coa transferase (c18:1(c9)) (EC 6.2.1.2, 6.2.1.3), no gene assigned. MetaNetX MNXR122919.
- 12 H+ + 8 NADPH + 4 Malonyl-acyl-carrierprotein- + Iso-C6:0 ACP -> 4 H2O + 4 CO2 + 8 NADP + 4 ACP + Iso-C14:0 ACP in the cytosol. b-ketoacyl synthetase (Iso-C14:0) (EC 2.3.1.179, 2.3.1.41), encoded by NC_010655_1_1329.
- 12 H+ + 8 NADPH + 4 Malonyl-acyl-carrierprotein- + Iso-C7:0 ACP -> 4 H2O + 4 CO2 + 8 NADP + 4 ACP + iso-C15:0 ACP in the cytosol. b-ketoacyl synthetase (Iso-C15:0) (EC 2.3.1.179, 2.3.1.41), encoded by NC_010655_1_1329.
- 15 H+ + 10 NADPH + 5 Malonyl-acyl-carrierprotein- + Fatty Acid (n-C5:0 ACP) -> 5 H2O + 5 CO2 + 10 NADP + 5 ACP + pentadecanoyl-ACP (n-C15:0ACP) in the cytosol. b-ketoacyl synthetase (C15:0) (EC 2.3.1.179, 2.3.1.41), encoded by NC_010655_1_1329.
- 15 H+ + 10 NADPH + 5 Malonyl-acyl-carrierprotein- + Iso-C6:0 ACP -> 5 H2O + 5 CO2 + 10 NADP + 5 ACP + Iso-C16:0 ACP in the cytosol. b-ketoacyl synthetase (Iso-C16:0) (EC 2.3.1.179, 2.3.1.41), encoded by NC_010655_1_1329.
- 18 H+ + 12 NADPH + 6 Malonyl-acyl-carrierprotein- + Fatty Acid (n-C5:0 ACP) -> 6 H2O + 6 CO2 + 12 NADP + 6 ACP + heptadecanoyl-ACP (n-C17:0ACP) in the cytosol. b-ketoacyl synthetase (C17:0) (EC 2.3.1.179, 2.3.1.41), encoded by NC_010655_1_1329.
- H2O + Stearoyl-[acyl-carrier protein] -> H+ + ACP + ocdca in the cytosol. RXN-9548 (EC 3.1.2.14), no gene assigned.

Genes: NC_010655_1_1928, NC_010655_1_1509, NC_010655_1_635, NC_010655_1_1329, NC_010655_1_1645, NC_010655_1_1087, NC_010655_1_1099, NC_010655_1_1849, NC_010655_1_879